Path2Models BMID000000140672: Chlorocyclohexane and chlorobenzene degradation
Organism: Truepera radiovictrix (strain DSM 17093 / CIP 108686 / LMG 22925 / RQ-24)
7 reactions and 4 genes.
The model assigns no subsystems; reactions are grouped by the KEGG pathway of their KEGG reaction, so a group may be only a fragment of its pathway. Arrows are two-way because the pipeline did not curate directions.

1. 4-carboxymethylenebut-2-en-4-olide lactonohydrolase, EC 3.1.1.45
   H2O + trans-dienelactone <=> H(+) + maleylacetate  (intracellular)
   Genes: Trad_0582 or MetaCyc_GH4M_193_MONOMER or MetaCyc_GH4M_597_MONOMER

2. 4-Carboxymethylenebut-2-en-4-olide lactonohydrolase, EC 3.1.1.45
   H2O + 4-carboxylatomethylenebut-2-en-4-olide <=> H(+) + maleylacetate  (intracellular)
   Genes: Trad_0582 or MetaCyc_GH4M_193_MONOMER or MetaCyc_GH4M_597_MONOMER

3. 4-carboxymethylenebut-2-en-4-olide lactonohydrolase, EC 3.1.1.45
   H2O + 2,5-dichloro-trans-dienelactone <=> H(+) + 2,5-dichloro-4-oxohex-2-enedioate(2-)  (intracellular)
   Genes: Trad_0582

4. benzene,NADH:oxygene 1,2-oxidoreductase, EC 1.14.12.3
   H(+) + NADH(2-) + benzene + dioxygen <=> cis-1,2-dihydrobenzene-1,2-diol + NAD(+)  (intracellular)
   Genes: Trad_0260

5. R05511, EC 3.1.1.45
   H2O + cis-2-chloro-4-carboxylatomethylenebut-2-en-1,4-olide <=> H(+) + 2-chloromaleylacetate  (intracellular)
   Genes: Trad_0582

6. Protoanemonin lactonohydrolase, EC 3.1.1.45
   H2O + protoanemonin <=> H(+) + cis-Acetylacrylate  (intracellular)
   Genes: Trad_0582

7. 2,3,5-trichlorodienelactone lactonohydrolase, EC 3.1.1.45
   H2O + 2,3,5-Trichlorodienelactone <=> H(+) + 2,3,5-trichloromaleylacetic acid  (intracellular)
   Genes: Trad_0582

Genes: Trad_0582, MetaCyc_GH4M_193_MONOMER, MetaCyc_GH4M_597_MONOMER, Trad_0260